iNovo_vanAB_2022 (GLBRC/iNovo): Phenylalanine metabolism
Organism: an organism or community that the file does not name
4 reactions and 9 genes.
The model file names no subsystems; reactions are grouped by the subsystem or pathway that their identifiers have in BiGG, VMH, KEGG or MetaCyc, so a group may be only a fragment of its pathway.

- Phenylalanine + 2-Oxoglutarate <-> Phenylpyruvate + L-glutamate in the cytosol. L-Phenylalanine:2-oxoglutarate aminotransferase, encoded by SARO_RS02235 or SARO_RS03470 or SARO_RS03955.
- CoA + 3-oxoadipyl-CoA -> Succinyl-CoA + Acetyl-CoA in the cytosol. succinyl-CoA acetyl-CoA C-acyltransferase, encoded by SARO_RS04340.
- 2-oxopent-4-enoate + water -> 4-hydroxy-2-oxopentanoate in the cytosol. 4-hydroxy-2-oxopentanoate hydrolase, encoded by SARO_RS17075 or SARO_RS18430 or SARO_RS19315.
- 4-hydroxy-2-oxopentanoate -> Acetaldehyde + Pyruvate in the cytosol. 4-hydroxy-2-pentanoate pyruvate-lyase, encoded by SARO_RS17065 or SARO_RS19305.